# Biosynthesis of various plant secondary metabolites - Pseudomonas fluorescens A506
KEGG pathway pfc00999
Organism: Pseudomonas fluorescens A506 (Prokaryotes > Bacteria > other Gammaproteobacteria > Pseudomonas)
The steps and any description are KEGG's general ones. This genome's genes are matched to them by orthology.
Class: Metabolism > Biosynthesis of other secondary metabolites

Reactions:
L-Methionine => S-Adenosyl-L-methionine. Orthophosphate + Diphosphate + S-Adenosyl-L-methionine <=> ATP + L-Methionine + H2O (R00177, EC 2.5.1.6). Catalysed by S-adenosylmethionine synthetase: metK (PflA506_5004).
cis-beta-D-Glucosyl-2-hydroxycinnamate => cis-2-Hydroxycinnamate. cis-beta-D-Glucosyl-2-hydroxycinnamate + H2O <=> cis-2-Hydroxycinnamate + D-Glucose (R04998, EC 3.2.1.21). Catalysed by beta-glucosidase: bglX (PflA506_1358).
3-Dehydroshikimate => 3,5-Dehydroshikimate. 3-Dehydroshikimate + NADP+ <=> 3,5-Dehydroshikimate + NADPH + H+ (R12885, EC 1.1.1.25). Catalysed by shikimate dehydrogenase: aroE (PflA506_0023), PflA506_2098.
